Transport, Extracellular in Saccharomyces cerevisiae
Subsystem of Lahtvee2016 - Automatically generated model for S. cerevisiae - osmo200_3 (BioModels MODEL1511100011), a genome-scale metabolic model of Saccharomyces cerevisiae. It holds 8 reactions.

1. Transport of D-serine, extracellular (U230__OLD)
   D-serine [extracellular] ⇌ D-serine [cytosol]

2. 2-Methylbutanal transport (extracellular) (2MBALDt_OLD)
   2-methylbutyraldehyde [cytosol] ⇌ 2-methylbutyraldehyde [extracellular]

3. ethanolamine transport via diffusion (extracellular) (ETHAt_OLD)
   ethanolamine [extracellular] ⇌ ethanolamine [cytosol]

4. glycerol transport via symport (GUP1_OLD)
   glycerol [extracellular] + H(+) [extracellular] → glycerol [cytosol]

5. putrescine excretion (cytosol to extracellular) (r1099_OLD)
   putrescine [cytosol] → putrescine [extracellular]

6. adenosine transport in via proton symport (r139_OLD)
   adenosine [extracellular] ⇌ adenosine [cytosol]

7. phosphate transport via symport (r1665_OLD)
   phosphate [extracellular] → phosphate [cytosol]

8. cytidine transport in via proton symport (r367_OLD)
   cytidine [extracellular] ⇌ cytidine [cytosol]